One subsystem of AGORA 1.03 Staphylococcus warneri SG1, a genome-scale metabolic model of Staphylococcus warneri SG1: 3 reactions and 5 genes.

1. Cytochrome Cbb3 oxidase (Ubiquinol)
   4 H+ [cytosol] + 0.5 O2 [cytosol] + Ubiquinol-8 [cytosol] → H2O [cytosol] + 4 H+ [extracellular space] + Ubiquinone-8 [cytosol]
   Genes: 1194526.3.peg.1698 and 1194526.3.peg.1699 and 1194526.3.peg.1700 and 1194526.3.peg.1701

2. Cytochrome oxidase, proton pump (Menaquinol)
   4 H+ [cytosol] + Menaquinol 8 [cytosol] + 0.5 O2 [cytosol] → H2O [cytosol] + 4 H+ [extracellular space] + Menaquinone 8 [cytosol]
   Genes: 1194526.3.peg.1698 and 1194526.3.peg.1699 and 1194526.3.peg.1700 and 1194526.3.peg.1701

3. Inorganic Diphosphatase, EC 3.6.1.1
   H2O + Diphosphate → H+ + 2 phosphate  (cytosol)
   Genes: g.31042.CDS.74

Subsystem: Oxidative phosphorylation